AGORA2 Escherichia coli 2853500: NAD metabolism
Organism: Escherichia coli 2853500
22 reactions and 28 genes.

- L-aspartate + H2O + O2 => Hydrogen peroxide + Ammonium + Oxaloacetate in the cytosol. L-aspartate oxidase (EC 1.4.3.16), encoded by WP_024170090.1 or EC2853500_RS08640.
- L-aspartate + Fumarate => H+ + Iminoaspartate + Succinate in the cytosol. L-aspartate oxidase (EC 1.4.3.16), no gene assigned.
- Dihydroxyacetone phosphate + Iminoaspartate => 2 H2O + phosphate + quinolinate(2-) in the cytosol. quinolinate synthase (EC 4.1.99.-), encoded by 1116020.3.1052.peg.
- 2 H+ + 5-Phospho-alpha-D-ribose 1-diphosphate + quinolinate(2-) => CO2 + Nicotinate D-ribonucleotide + Diphosphate in the cytosol. Nicotinate-Nucleotide Diphosphorylase (Carboxylating) (EC 2.4.2.19), encoded by 1116020.3.313.peg.
- ATP + H+ + Nicotinate D-ribonucleotide => Deamino-NAD+ + Diphosphate in the cytosol. Nicotinate-Nucleotide Adenylyltransferase (EC 2.7.7.1, 2.7.7.18), encoded by 1116020.3.855_4.peg.
- ATP + Deamino-NAD+ + Ammonium => AMP + H+ + NAD+ + Diphosphate in the cytosol. NAD synthase (nh3) (EC 6.3.1.5, 6.3.5.1), encoded by 1116020.3.115.peg or 1116020.3.2100.peg.
- ATP + Deamino-NAD+ + L-glutamine + H2O => AMP + L-glutamate + H+ + NAD+ + Diphosphate in the cytosol. NAD Synthase (Glutamine-Hydrolysing) (EC 6.3.5.1), encoded by WP_001388183.1.
- Deamino-NAD+ + H2O <=> AMP + 2 H+ + Nicotinate D-ribonucleotide in the cytosol. Deamino-NAD+ Nucleotidohydrolase (EC 3.6.1.9), encoded by WP_001388735.1.
- 5,6-Dimethylbenzimidazole + Nicotinate D-ribonucleotide => N1-(5-Phospho-alpha-D-ribosyl)-5,6-dimethylbenzimidazole + H+ + Nicotinate in the cytosol. Nicotinate-nucleotide dimethylbenzimidazole phosphoribosyltransferase (EC 2.4.2.21), encoded by EC2853500_RS12460 or WP_001193773.1.
- H+ + Nicotinate + 5-Phospho-alpha-D-ribose 1-diphosphate => Nicotinate D-ribonucleotide + Diphosphate in the cytosol. NAPRTase (EC 2.4.2.11), encoded by WP_001297200.1 or EC2853500_RS17505.
- H2O + Nicotinate D-ribonucleotide => Nicotinate D-ribonucleoside + phosphate in the cytosol. Nicotinate D-Ribonucleotide Phosphohydrolase (EC 3.1.3.-, 3.1.3.5), encoded by EC2853500_RS20260.
- H+ + Nicotinate + alpha-D-Ribose 1-phosphate <=> Nicotinate D-ribonucleoside + phosphate in the cytosol. nucleotide phosphatase (EC 2.4.2.1), encoded by EC2853500_RS00125 or WP_000224877.1.
- L-aspartate + O2 => Hydrogen peroxide + H+ + Iminoaspartate in the cytosol. L-aspartate oxidase (EC 1.4.3.16), encoded by 1116020.3.3212.peg.
- H2O + NAD+ => AMP + 2 H+ + NMN in the cytosol. NAD diphosphatase (EC 3.6.1.22, 3.6.1.9), encoded by WP_001388735.1.
- ATP + H+ + NMN => NAD+ + Diphosphate in the cytosol. nicotinamide-nucleotide adenylyltransferase (EC 2.7.7.1, 2.7.7.18), encoded by EC2853500_RS00095 or EC2853500_RS19585.
- ADP + H+ + NMN => ATP + N-Ribosylnicotinamide in the cytosol. NMN phosphatase (EC 3.1.3.2), encoded by EC2853500_RS00095 or EC2853500_RS22500.
- phosphate + N-Ribosylnicotinamide <=> H+ + Nicotinamide + alpha-D-Ribose 1-phosphate in the cytosol. Purine-Nucleoside Phosphorylase (EC 2.4.2.-, 2.4.2.1), encoded by EC2853500_RS00125 or WP_000224877.1.
- H2O + Nicotinamide => Nicotinate + Ammonium in the cytosol. nicotinamidase (EC 3.5.1.19), encoded by EC2853500_RS13985.
- ATP + NAD+ => ADP + H+ + NADP+ in the cytosol. NAD Kinase (EC 2.7.1.23), encoded by EC2853500_RS08460.
- dTTP + NAD+ => dTDP + H+ + NADP+ in the cytosol. NAD kinase (dTTP) (EC 2.7.1.23), encoded by EC2853500_RS08460.
- H2O + NADP+ => NAD+ + phosphate in the cytosol. NADP phosphatase (EC 3.1.3.-, 3.1.3.1, 3.1.3.2), encoded by WP_001388000.1.
- NAD+ + NADPH <=> NADH + NADP+ in the cytosol. NAD(P) transhydrogenase (B-specific) (EC 1.6.1.1), encoded by (EC2853500_RS02195 or WP_001120810.1) or EC2853500_RS15555 or (EC2853500_RS15560 or WP_000014033.1).

Genes: WP_024170090.1, EC2853500_RS08640, 1116020.3.3212.peg, WP_001388735.1, EC2853500_RS08460, WP_001388000.1, 1116020.3.115.peg, 1116020.3.2100.peg, WP_001388183.1, WP_001297200.1, EC2853500_RS17505, EC2853500_RS00095, EC2853500_RS19585, EC2853500_RS22500, EC2853500_RS13985, 1116020.3.855_4.peg, EC2853500_RS12460, WP_001193773.1, 1116020.3.313.peg, EC2853500_RS00125, WP_000224877.1, EC2853500_RS20260, 1116020.3.1052.peg, EC2853500_RS02195, WP_001120810.1, EC2853500_RS15555, EC2853500_RS15560, WP_000014033.1